Cardiolipin Biosynthesis CL(a-13:0/i-21:0/i-14:0/i-24:0) (SMP0048315, PW049221)

Organism: Homo sapiens
Category: Metabolite Pathway / Disease

Summary:
Cardiolipin (CL) is an important component of the inner mitochondrial membrane where it constitutes about 20% of the total lipid composition. It is essential for the optimal function of numerous enzymes that are involved in mitochondrial energy metabolism. (Wikipedia) Cardiolipin biosynthesis occurs mainly in the mitochondria, but there also exists an alternative synthesis route for CDP-diacylglycerol that takes place in the endoplasmic reticulum. This second route may supplement this pathway. All membrane-localized enzymes are coloured dark green in the image. First, dihydroxyacetone phosphate (or glycerone phosphate) from glycolysis is used by the cytosolic enzyme glycerol-3-phosphate dehydrogenase [NAD(+)] to synthesize sn-glycerol 3-phosphate. Second, the mitochondrial outer membrane enzyme glycerol-3-phosphate acyltransferase esterifies an acyl-group to the sn-1 position of sn-glycerol 3-phosphate to form 1-acyl-sn-glycerol 3-phosphate (lysophosphatidic acid or LPA). Third, the enzyme 1-acyl-sn-glycerol-3-phosphate acyltransferase converts LPA into phosphatidic acid (PA or 1,2-diacyl-sn-glycerol 3-phosphate) by esterifying an acyl-group to the sn-2 position of the glycerol backbone. PA is then transferred to the inner mitochondrial membrane to continue cardiolipin synthesis. Fourth, magnesium-dependent phosphatidate cytidylyltransferase catalyzes the conversion of PA into CDP-diacylglycerol. Fifth, CDP-diacylglycerol--glycerol-3-phosphate 3-phosphatidyltransferase synthesizes phosphatidylglycerophosphate (PGP). Sixth, phosphatidylglycerophosphatase and protein-tyrosine phosphatase dephosphorylates PGP to form phosphatidylglycerol (PG). Last, cardiolipin synthase catalyzes the synthesis of cardiolipin by transferring a phosphatidyl group from a second CDP-diacylglycerol to PG. It requires a divalent metal cation cofactor. Newly synthesized cardiolipins undergo remodeling, a process carried out by the enzyme tafazzin. A mutated tafazzin gene disrupts this post-synthetic remodeling and causes Barth syndrome (BTHS), an X-linked human disease (PMID: 16973164). BTHS patients seem to lack acyl specificity and consequently, many potential cardiolipin species can exist (PMID: 16226238).

Proteins:
Phosphatidate cytidylyltransferase 2 (CDS2, O95674); Cardiolipin synthase (CRLS1, Q9UJA2); CDP-diacylglycerol--glycerol-3-phosphate 3-phosphatidyltransferase, mitochondrial (PGS1, Q32NB8); Glycerol-3-phosphate acyltransferase 1, mitochondrial (GPAM, Q9HCL2); Glycerol-3-phosphate dehydrogenase [NAD(+)], cytoplasmic (GPD1, P21695); Phosphatidylglycerophosphatase and protein-tyrosine phosphatase 1 (PTPMT1, Q8WUK0); 1-acyl-sn-glycerol-3-phosphate acyltransferase epsilon (AGPAT5, Q9NUQ2)

Metabolites:
Anteisotridecanoyl-CoA; CDP-DG(a-13:0/i-21:0); CDP-DG(i-14:0/i-24:0); CL(a-13:0/i-21:0/i-14:0/i-24:0); Coenzyme A; Cytidine monophosphate; Cytidine triphosphate; Dihydroxyacetone phosphate; Glycerol 3-phosphate; Hydrogen Ion; Isoheneicosanoyl-CoA; LPA(a-13:0/0:0); NAD; NADH; PA(a-13:0/i-21:0); PG(a-13:0/i-21:0); PGP(a-13:0/i-21:0); Phosphate; Pyrophosphate; Water

Reactions and transport:
1. NADH + Dihydroxyacetone phosphate + Hydrogen Ion => NAD + Glycerol 3-phosphate; catalyst: Glycerol-3-phosphate dehydrogenase [NAD(+)], cytoplasmic (GPD1)
2. Anteisotridecanoyl-CoA + Glycerol 3-phosphate => Coenzyme A + LPA(a-13:0/0:0); catalyst: Glycerol-3-phosphate acyltransferase 1, mitochondrial (GPAM)
3. Isoheneicosanoyl-CoA + LPA(a-13:0/0:0) => Coenzyme A + PA(a-13:0/i-21:0); catalyst: 1-acyl-sn-glycerol-3-phosphate acyltransferase epsilon (AGPAT5)
4. Cytidine triphosphate + PA(a-13:0/i-21:0) => CDP-DG(a-13:0/i-21:0) + Pyrophosphate; catalyst: Phosphatidate cytidylyltransferase 2 (CDS2); EC 2.7.7.41
5. CDP-DG(a-13:0/i-21:0) + Glycerol 3-phosphate => Cytidine monophosphate + PGP(a-13:0/i-21:0); catalyst: CDP-diacylglycerol--glycerol-3-phosphate 3-phosphatidyltransferase, mitochondrial (PGS1); EC 2.7.8.5
6. PGP(a-13:0/i-21:0) + Water => PG(a-13:0/i-21:0) + Phosphate; catalyst: Phosphatidylglycerophosphatase and protein-tyrosine phosphatase 1 (PTPMT1)
7. PG(a-13:0/i-21:0) + CDP-DG(i-14:0/i-24:0) => Cytidine monophosphate + CL(a-13:0/i-21:0/i-14:0/i-24:0); catalyst: Cardiolipin synthase (CRLS1)

Linked pathways:
Glycolysis via Dihydroxyacetone phosphate

References:
PMID 16678169, PMID 21173190, PMID 22409430, PMID 18238778, PMID 16460752, PMID 24549054, PMID 7772607, PMID 14702039, PMID 17974005